One subsystem of 487521.10 (emmamglass/ProbioticsAndWomensHealth), a genome-scale metabolic model of Mycobacterium intracellulare ATCC 13950: 44 reactions and 108 genes.
The model file names no subsystems; reactions are grouped by the subsystem or pathway that their identifiers have in BiGG, VMH, KEGG or MetaCyc, so a group may be only a fragment of its pathway.
Gene identifiers with a prefix, such as plh:VT85_12075, appear to be sequence matches in KEGG and can belong to other species.

- R-3-hydroxypalmitoyl-acyl-carrierprotein- + NADP + 2 H+ <-> 3-oxohexadecanoyl-acp + NADPH in the cytosol. (3R)-3-Hydroxypalmitoyl-[acyl-carrier-protein]:NADP+ oxidoreductase (EC 1.1.1.100, 2.3.1.85, 2.3.1.86), encoded by plh:VT85_12075 or mpal:BO218_11290 or ndk:I601_0570 or mia:OCU_40290 or mia:OCU_19360 or mar:MAE_33900 or mit:OCO_14910 or rrz:CS378_14535 or mid:MIP_02698 or hyh:D3Y59_07045 or mia:OCU_48220 or spsy:AZE41_06170 or mjl:Mjls_4081 or dwd:DSCW_59070 or hyb:Q5W_19790 or dwd:DSCW_59060 or mia:OCU_05150 or mphl:MPHLCCUG_00656 or cdx:CDES_11295 or mia:OCU_17370 or lfa:LFA_3654 or mia:OCU_50740 or sacg:FDZ84_06455 or sma:SAVERM_7259 or brw:GOP56_10450 or mia:OCU_16540 or mav:MAV_2962 or mit:OCO_06060 or aba:Acid345_0265 or mia:OCU_13220 or mia:OCU_13330 or apre:CNX65_20595 or fis:FIS3754_28700 or buo:BRPE64_ECDS02130 or mav:MAV_2549 or ddr:Deide_07550 or mia:OCU_28500 or bja:bll1230 or sphd:HY78_26460 or amd:AMED_4941 or myo:OEM_22800 or cms:CMS1434 or mia:OCU_19000 or mmal:CKJ54_08635 or mia:OCU_16720 or mkn:MKAN_15770 or mit:OCO_50940 or ndk:I601_3219 or micb:MicB006_3869 or cthm:CFE_0983 or mia:OCU_07590 or rer:RER_51740.
- Myristoyl-ACP + Malonyl-acyl-carrierprotein- <-> CO2 + 3-oxohexadecanoyl-acp + ACP in the cytosol. 3-oxoacyl-[acyl-carrier-protein] synthase (EC 2.3.1.179, 2.3.1.180, 2.3.1.41), encoded by mtj:J112_20430 or cdx:CDES_11295 or mia:OCU_17370 or pfla:Pflav_056890 or msm:MSMEG_1204.
- Butyryl-ACP + Malonyl-acyl-carrierprotein- <-> ACP + CO2 + 3-Oxohexanoyl-[acp] in the cytosol. 3-oxo-hexanoyl-[acyl-carrier protein] synthase (EC 2.3.1.179, 2.3.1.180, 2.3.1.41), encoded by mtj:J112_20430 or cdx:CDES_11295 or mia:OCU_17370 or pfla:Pflav_056890 or msm:MSMEG_1204.
- D-3-Hydroxyhexanoyl-[acp] + NADP <-> 3-Oxohexanoyl-[acp] + NADPH in the cytosol. 3-Hydroxyhexanoyl-[Acyl-Carrier Protein] Reductase (EC 1.1.1.100, 2.3.1.85, 2.3.1.86), encoded by plh:VT85_12075 or mpal:BO218_11290 or ndk:I601_0570 or mia:OCU_40290 or mia:OCU_19360 or mar:MAE_33900 or mit:OCO_14910 or rrz:CS378_14535 or mid:MIP_02698 or hyh:D3Y59_07045 or mia:OCU_48220 or spsy:AZE41_06170 or mjl:Mjls_4081 or dwd:DSCW_59070 or hyb:Q5W_19790 or dwd:DSCW_59060 or mia:OCU_05150 or mphl:MPHLCCUG_00656 or cdx:CDES_11295 or mia:OCU_17370 or lfa:LFA_3654 or mia:OCU_50740 or sacg:FDZ84_06455 or sma:SAVERM_7259 or brw:GOP56_10450 or mia:OCU_16540 or mav:MAV_2962 or mit:OCO_06060 or aba:Acid345_0265 or mia:OCU_13220 or mia:OCU_13330 or apre:CNX65_20595 or fis:FIS3754_28700 or buo:BRPE64_ECDS02130 or mav:MAV_2549 or ddr:Deide_07550 or mia:OCU_28500 or bja:bll1230 or sphd:HY78_26460 or amd:AMED_4941 or myo:OEM_22800 or cms:CMS1434 or mia:OCU_19000 or mmal:CKJ54_08635 or mia:OCU_16720 or mkn:MKAN_15770 or mit:OCO_50940 or ndk:I601_3219 or micb:MicB006_3869 or cthm:CFE_0983 or mia:OCU_07590 or rer:RER_51740.
- Octanoyl-ACP + Malonyl-acyl-carrierprotein- <-> CO2 + 3-oxodecanoyl-acp + ACP in the cytosol. 3-oxo-decanoyl-[acyl-carrier protein] synthase (EC 2.3.1.179, 2.3.1.180, 2.3.1.41), encoded by mtj:J112_20430 or cdx:CDES_11295 or mia:OCU_17370 or pfla:Pflav_056890 or msm:MSMEG_1204.
- (R)-3-Hydroxydecanoyl-[acyl-carrier protein] + NADP <-> 3-oxodecanoyl-acp + NADPH + H+ in the cytosol. (3R)-3-Hydroxydecanoyl-[acyl-carrier-protein]:NADP+ oxidoreductase (EC 1.1.1.100, 2.3.1.85, 2.3.1.86), encoded by plh:VT85_12075 or mpal:BO218_11290 or ndk:I601_0570 or mia:OCU_40290 or mia:OCU_19360 or mar:MAE_33900 or mit:OCO_14910 or rrz:CS378_14535 or mid:MIP_02698 or hyh:D3Y59_07045 or mia:OCU_48220 or spsy:AZE41_06170 or mjl:Mjls_4081 or dwd:DSCW_59070 or hyb:Q5W_19790 or dwd:DSCW_59060 or mia:OCU_05150 or mphl:MPHLCCUG_00656 or cdx:CDES_11295 or mia:OCU_17370 or lfa:LFA_3654 or mia:OCU_50740 or sacg:FDZ84_06455 or sma:SAVERM_7259 or brw:GOP56_10450 or mia:OCU_16540 or mav:MAV_2962 or mit:OCO_06060 or aba:Acid345_0265 or mia:OCU_13220 or mia:OCU_13330 or apre:CNX65_20595 or fis:FIS3754_28700 or buo:BRPE64_ECDS02130 or mav:MAV_2549 or ddr:Deide_07550 or mia:OCU_28500 or bja:bll1230 or sphd:HY78_26460 or amd:AMED_4941 or myo:OEM_22800 or cms:CMS1434 or mia:OCU_19000 or mmal:CKJ54_08635 or mia:OCU_16720 or mkn:MKAN_15770 or mit:OCO_50940 or ndk:I601_3219 or micb:MicB006_3869 or cthm:CFE_0983 or mia:OCU_07590 or rer:RER_51740.
- Dodecanoyl-ACP + Malonyl-acyl-carrierprotein- <-> CO2 + 3-oxotetradecanoyl-acp + ACP in the cytosol. Beta-Ketoacyl-Acp Synthetase (EC 2.3.1.179, 2.3.1.180, 2.3.1.41), encoded by mtj:J112_20430 or cdx:CDES_11295 or mia:OCU_17370 or pfla:Pflav_056890 or msm:MSMEG_1204.
- HMA + NADP <-> 3-oxotetradecanoyl-acp + NADPH in the cytosol. 3-Oxo-Meristoyl-[Acyl-Carrier Protein] Reductase (EC 1.1.1.100, 2.3.1.85, 2.3.1.86), encoded by plh:VT85_12075 or mpal:BO218_11290 or ndk:I601_0570 or mia:OCU_40290 or mia:OCU_19360 or mar:MAE_33900 or mit:OCO_14910 or rrz:CS378_14535 or mid:MIP_02698 or hyh:D3Y59_07045 or mia:OCU_48220 or spsy:AZE41_06170 or mjl:Mjls_4081 or dwd:DSCW_59070 or hyb:Q5W_19790 or dwd:DSCW_59060 or mia:OCU_05150 or mphl:MPHLCCUG_00656 or cdx:CDES_11295 or mia:OCU_17370 or lfa:LFA_3654 or mia:OCU_50740 or sacg:FDZ84_06455 or sma:SAVERM_7259 or brw:GOP56_10450 or mia:OCU_16540 or mav:MAV_2962 or mit:OCO_06060 or aba:Acid345_0265 or mia:OCU_13220 or mia:OCU_13330 or apre:CNX65_20595 or fis:FIS3754_28700 or buo:BRPE64_ECDS02130 or mav:MAV_2549 or ddr:Deide_07550 or mia:OCU_28500 or bja:bll1230 or sphd:HY78_26460 or amd:AMED_4941 or myo:OEM_22800 or cms:CMS1434 or mia:OCU_19000 or mmal:CKJ54_08635 or mia:OCU_16720 or mkn:MKAN_15770 or mit:OCO_50940 or ndk:I601_3219 or micb:MicB006_3869 or cthm:CFE_0983 or mia:OCU_07590 or rer:RER_51740.
- Hexanoyl-ACP + H+ + Malonyl-acyl-carrierprotein- <-> CO2 + 3-oxooctanoyl-acp + ACP in the cytosol. 3-oxo-octanoyl-[acyl-carrier protein] synthase (EC 2.3.1.179, 2.3.1.180, 2.3.1.41), encoded by mtj:J112_20430 or cdx:CDES_11295 or mia:OCU_17370 or pfla:Pflav_056890 or msm:MSMEG_1204.
- (R)-3-Hydroxyoctanoyl-[acyl-carrier protein] + NADP <-> 3-oxooctanoyl-acp + NADPH + H+ in the cytosol. (3R)-3-Hydroxyoctanoyl-[acyl-carrier-protein]:NADP+ oxidoreductase (EC 1.1.1.100, 2.3.1.85, 2.3.1.86), encoded by plh:VT85_12075 or mpal:BO218_11290 or ndk:I601_0570 or mia:OCU_40290 or mia:OCU_19360 or mar:MAE_33900 or mit:OCO_14910 or rrz:CS378_14535 or mid:MIP_02698 or hyh:D3Y59_07045 or mia:OCU_48220 or spsy:AZE41_06170 or mjl:Mjls_4081 or dwd:DSCW_59070 or hyb:Q5W_19790 or dwd:DSCW_59060 or mia:OCU_05150 or mphl:MPHLCCUG_00656 or cdx:CDES_11295 or mia:OCU_17370 or lfa:LFA_3654 or mia:OCU_50740 or sacg:FDZ84_06455 or sma:SAVERM_7259 or brw:GOP56_10450 or mia:OCU_16540 or mav:MAV_2962 or mit:OCO_06060 or aba:Acid345_0265 or mia:OCU_13220 or mia:OCU_13330 or apre:CNX65_20595 or fis:FIS3754_28700 or buo:BRPE64_ECDS02130 or mav:MAV_2549 or ddr:Deide_07550 or mia:OCU_28500 or bja:bll1230 or sphd:HY78_26460 or amd:AMED_4941 or myo:OEM_22800 or cms:CMS1434 or mia:OCU_19000 or mmal:CKJ54_08635 or mia:OCU_16720 or mkn:MKAN_15770 or mit:OCO_50940 or ndk:I601_3219 or micb:MicB006_3869 or cthm:CFE_0983 or mia:OCU_07590 or rer:RER_51740.
- Acetyl-ACP + Malonyl-acyl-carrierprotein- <-> CO2 + Acetoacetyl-ACP + ACP in the cytosol. Acetoacetyl-[Acyl-Carrier Protein] Synthase (EC 2.3.1.179, 2.3.1.180, 2.3.1.41), encoded by mtj:J112_20430 or cdx:CDES_11295 or mia:OCU_17370 or pfla:Pflav_056890 or msm:MSMEG_1204.
- (R)-3-Hydroxybutanoyl-[acyl-carrier protein] + NADP <-> Acetoacetyl-ACP + NADPH in the cytosol. (3R)-3-Hydroxybutanoyl-[acyl-carrier protein]:NADP+ oxidoreductase (EC 1.1.1.100, 2.3.1.85, 2.3.1.86), encoded by plh:VT85_12075 or mpal:BO218_11290 or ndk:I601_0570 or mia:OCU_40290 or mia:OCU_19360 or mar:MAE_33900 or mit:OCO_14910 or rrz:CS378_14535 or mid:MIP_02698 or hyh:D3Y59_07045 or mia:OCU_48220 or spsy:AZE41_06170 or mjl:Mjls_4081 or dwd:DSCW_59070 or hyb:Q5W_19790 or dwd:DSCW_59060 or mia:OCU_05150 or mphl:MPHLCCUG_00656 or cdx:CDES_11295 or mia:OCU_17370 or lfa:LFA_3654 or mia:OCU_50740 or sacg:FDZ84_06455 or sma:SAVERM_7259 or brw:GOP56_10450 or mia:OCU_16540 or mav:MAV_2962 or mit:OCO_06060 or aba:Acid345_0265 or mia:OCU_13220 or mia:OCU_13330 or apre:CNX65_20595 or fis:FIS3754_28700 or buo:BRPE64_ECDS02130 or mav:MAV_2549 or ddr:Deide_07550 or mia:OCU_28500 or bja:bll1230 or sphd:HY78_26460 or amd:AMED_4941 or myo:OEM_22800 or cms:CMS1434 or mia:OCU_19000 or mmal:CKJ54_08635 or mia:OCU_16720 or mkn:MKAN_15770 or mit:OCO_50940 or ndk:I601_3219 or micb:MicB006_3869 or cthm:CFE_0983 or mia:OCU_07590 or rer:RER_51740.
- Decanoyl-ACP + Malonyl-acyl-carrierprotein- <-> CO2 + 3-oxododecanoyl-acp + ACP in the cytosol. 3-oxo-dodecanoyl-[acyl-carrier protein] synthase (EC 2.3.1.179, 2.3.1.180, 2.3.1.41), encoded by mtj:J112_20430 or cdx:CDES_11295 or mia:OCU_17370 or pfla:Pflav_056890 or msm:MSMEG_1204.
- D-3-Hydroxydodecanoyl-[acp] + NADP <-> 3-oxododecanoyl-acp + NADPH in the cytosol. 3-Oxo-Dodecanoyl-[Acyl-Carrier Protein] Reductase (EC 1.1.1.100, 2.3.1.85, 2.3.1.86), encoded by plh:VT85_12075 or mpal:BO218_11290 or ndk:I601_0570 or mia:OCU_40290 or mia:OCU_19360 or mar:MAE_33900 or mit:OCO_14910 or rrz:CS378_14535 or mid:MIP_02698 or hyh:D3Y59_07045 or mia:OCU_48220 or spsy:AZE41_06170 or mjl:Mjls_4081 or dwd:DSCW_59070 or hyb:Q5W_19790 or dwd:DSCW_59060 or mia:OCU_05150 or mphl:MPHLCCUG_00656 or cdx:CDES_11295 or mia:OCU_17370 or lfa:LFA_3654 or mia:OCU_50740 or lkm:EFP84_19320 or sacg:FDZ84_06455 or sma:SAVERM_7259 or brw:GOP56_10450 or mia:OCU_16540 or mav:MAV_2962 or mit:OCO_06060 or aba:Acid345_0265 or mia:OCU_13220 or mia:OCU_13330 or apre:CNX65_20595 or fis:FIS3754_28700 or buo:BRPE64_ECDS02130 or mav:MAV_2549 or ddr:Deide_07550 or mia:OCU_28500 or bja:bll1230 or sphd:HY78_26460 or amd:AMED_4941 or myo:OEM_22800 or cms:CMS1434 or mia:OCU_19000 or mmal:CKJ54_08635 or mia:OCU_16720 or mkn:MKAN_15770 or mit:OCO_50940 or ndk:I601_3219 or micb:MicB006_3869 or cthm:CFE_0983 or mia:OCU_07590 or rer:RER_51740.
- hexadecanoyl-acp + H+ + Malonyl-acyl-carrierprotein- <-> 3-Oxostearoyl-[acp] + CO2 + ACP in the cytosol. 3-Oxoacyl-[Acyl-Carrier-Protein] Synthase Homolog (EC 2.3.1.-, 2.3.1.179, 2.3.1.41), encoded by mtj:J112_20430 or cdx:CDES_11295 or mia:OCU_17370 or pfla:Pflav_056890 or msm:MSMEG_1204.
- H+ + Malonyl-CoA + ACP <-> CoA + Malonyl-acyl-carrierprotein- in the cytosol. FabD (EC 2.3.1.39, 2.3.1.85, 2.3.1.86), encoded by cdx:CDES_11295 or mia:OCU_17370 or lkm:EFP84_19320 or mia:OCU_21990 or mia:OCU_43810.
- Acetyl-CoA + ACP <-> CoA + Acetyl-ACP in the cytosol. 3-oxoacyl-[acyl-carrier-protein] synthase III, beta-ketoacyl-ACP synthase III / 3-ketoacyl-acyl carrier protein synthase III (KAS III) (EC 2.3.1.179, 2.3.1.180, 2.3.1.38), encoded by cdx:CDES_11295 or mia:OCU_17370 or lkm:EFP84_19320.
- H2O + Octanoyl-ACP <-> octanoate + H+ + ACP in the cytosol. Fatty-Acyl-Acp Hydrolase (N-C8:0) (EC 3.1.2.-, 3.1.2.14), encoded by dat:HRM2_18760.
- H2O + Decanoyl-ACP <-> Decanoate + H+ + ACP in the cytosol. Fatty-Acyl-Acp Hydrolase (N-C10:0) (EC 3.1.2.-, 3.1.2.14), encoded by dat:HRM2_18760.
- H2O + Dodecanoyl-ACP <-> ddca + H+ + ACP in the cytosol. 3.1.2.21-RXN (EC 3.1.2.14), encoded by dat:HRM2_18760.
- H2O + hexadecanoyl-acp <-> Palmitate + ACP in the cytosol. Oleoyl-[acyl-carrier-protein] hydrolase (EC 2.3.1.85, 3.1.2.14), no gene assigned.
- Palmitate + ATP + CoA -> PPi + AMP + H+ + Palmitoyl-CoA in the cytosol. Acyl-Coenzyme A Ligase (EC 6.2.1.3), encoded by mia:OCU_14250 or tbi:Tbis_2032 or ssal:SPISAL_07315 or mia:OCU_48800 or gor:KTR9_0304 or bxe:Bxe_A2746 or aoi:AORI_6599 or mmi:MMAR_1948 or css:Cst_c16740 or asoc:CB4_01987 or pdr:H681_12310 or bmet:BMMGA3_02465 or mia:OCU_48650 or sphp:LH20_14655 or ntp:CRH09_05320 or mit:OCO_07180 or dov:DSCO28_25990 or mit:OCO_13270 or mia:OCU_22750 or mit:OCO_19200 or halm:FCF25_08255 or mpa:MAP_3659 or cai:Caci_4379 or mgi:Mflv_0027 or dgi:Desgi_1141 or sro:Sros_1465 or azm:DM194_20050 or nah:F5544_19270 or mpa:MAP_3601 or salf:SMD44_04790 or gta:BCM27_04470 or rme:Rmet_2525 or mia:OCU_27700 or mia:OCU_30570 or bxe:Bxe_C0867 or scya:EJ357_40100 or mnv:MNVI_19610 or pset:THL1_3625 or sesp:BN6_80900 or mit:OCO_16450 or cpau:EHF44_07285.
- H2CO3 + ATP + Acetyl-CoA -> ADP + Phosphate + H+ + Malonyl-CoA in the cytosol. ACCOACr (EC 6.4.1.2), encoded by mdu:MDUV_27590 or rbm:TEF_07015 or mia:OCU_41130 or dku:Desku_1654 or mid:MIP_02451 or mit:OCO_21770.
- (R)-3-Hydroxyoctanoyl-[acyl-carrier protein] <-> (2E)-Octenoyl-[acp] + H2O in the cytosol. Fatty-Acid Synthase (EC 2.3.1.85, 2.3.1.86, 4.2.1.58), encoded by cdx:CDES_11295 or mia:OCU_17370 or lkm:EFP84_19320.
- NAD + Octanoyl-ACP <-> NADH + H+ + (2E)-Octenoyl-[acp] in the cytosol. Trans Oct-2-Enoyl-[Acp] Reductase (EC 1.3.1.9, 2.3.1.86), encoded by cdx:CDES_11295 or mia:OCU_17370 or caba:SBC2_30110 or mia:OCU_25850.
- NADPH + H+ + (2E)-Octenoyl-[acp] <-> NADP + Octanoyl-ACP in the cytosol. Enoyl-[Acyl-Carrier-Protein] Reductase (Nadph) (N-C8:0) (EC 1.3.1.10, 1.3.1.39, 2.3.1.85), encoded by lkm:EFP84_19320 or caba:SBC2_30110.
- HMA <-> (2E)-Tetradecenoyl-[acp] + H2O in the cytosol. Fatty-Acid Synthase (EC 2.3.1.85, 2.3.1.86, 4.2.1.59), encoded by cdx:CDES_11295 or mia:OCU_17370 or lkm:EFP84_19320.
- NAD + Myristoyl-ACP <-> NADH + 2 H+ + (2E)-Tetradecenoyl-[acp] in the cytosol. C-acyltransferase(decarboxylating, oxoacyl- and enoyl-reducing) (EC 1.3.1.9, 2.3.1.86), encoded by cdx:CDES_11295 or mia:OCU_17370 or caba:SBC2_30110 or mia:OCU_25850.
- NADP + Myristoyl-ACP <-> NADPH + 2 H+ + (2E)-Tetradecenoyl-[acp] in the cytosol. C-acyltransferase(decarboxylating, oxoacyl- and enoyl-reducing and (EC 1.3.1.10, 2.3.1.85), encoded by lkm:EFP84_19320 or caba:SBC2_30110.
- D-3-Hydroxyhexanoyl-[acp] <-> H2O + (2E)-Hexenoyl-[acp] in the cytosol. Fatty-Acid Synthase (EC 2.3.1.85, 2.3.1.86, 4.2.1.58), encoded by cdx:CDES_11295 or mia:OCU_17370 or lkm:EFP84_19320.
- NAD + Hexanoyl-ACP <-> (2E)-Hexenoyl-[acp] + NADH + H+ in the cytosol. Trans Hex-2-Enoyl-[Acp]-Reductase (EC 1.3.1.9, 2.3.1.86), encoded by cdx:CDES_11295 or mia:OCU_17370 or caba:SBC2_30110 or mia:OCU_25850.
- NADPH + H+ + (2E)-Hexenoyl-[acp] <-> NADP + Hexanoyl-ACP in the cytosol. Enoyl-[Acyl-Carrier-Protein] Reductase (Nadph) (N-C6:0) (EC 1.3.1.10, 1.3.1.39, 2.3.1.85), encoded by lkm:EFP84_19320 or caba:SBC2_30110.
- 2 H+ + R-3-hydroxypalmitoyl-acyl-carrierprotein- <-> H2O + (2E)-Hexadecenoyl-[acp] in the cytosol. Fatty-Acid Synthase (EC 2.3.1.85, 2.3.1.86, 4.2.1.61), encoded by cdx:CDES_11295 or mia:OCU_17370 or lkm:EFP84_19320.
- NAD + hexadecanoyl-acp <-> (2E)-Hexadecenoyl-[acp] + NADH + H+ in the cytosol. 2enoyl-acp reductase (c16:0) (EC 1.3.1.9, 2.3.1.86), encoded by cdx:CDES_11295 or mia:OCU_17370 or caba:SBC2_30110 or mia:OCU_25850.
- NADPH + H+ + (2E)-Hexadecenoyl-[acp] <-> NADP + hexadecanoyl-acp in the cytosol. Hexadecanoyl-[Acyl-Carrier Protein:Malonyl-Coa (EC 1.3.1.10, 2.3.1.85), encoded by lkm:EFP84_19320 or caba:SBC2_30110.
- (R)-3-Hydroxydecanoyl-[acyl-carrier protein] <-> H2O + H+ + (2E)-Decenoyl-[acp] in the cytosol. Fatty-Acid Synthase (EC 2.3.1.85, 2.3.1.86, 4.2.1.58), encoded by cdx:CDES_11295 or mia:OCU_17370 or lkm:EFP84_19320.
- NAD + Decanoyl-ACP <-> (2E)-Decenoyl-[acp] + NADH + 2 H+ in the cytosol. 2enoyl-acp reductase (c10:0) (EC 1.3.1.9, 2.3.1.86), encoded by cdx:CDES_11295 or mia:OCU_17370 or caba:SBC2_30110 or mia:OCU_25850.
- NADPH + 2 H+ + (2E)-Decenoyl-[acp] <-> NADP + Decanoyl-ACP in the cytosol. Enoyl-[Acyl-Carrier-Protein] Reductase (Nadph) (N-C10:0) (EC 1.3.1.10, 2.3.1.85), encoded by lkm:EFP84_19320 or caba:SBC2_30110.
- (R)-3-Hydroxybutanoyl-[acyl-carrier protein] <-> H2O + But-2-enoyl-[acyl-carrier protein] in the cytosol. Crotonoyl-[Acyl-Carrier-Protein] Hydratase (EC 4.2.1.58), encoded by cdx:CDES_11295 or mia:OCU_17370 or lkm:EFP84_19320.
- NAD + Butyryl-ACP <-> But-2-enoyl-[acyl-carrier protein] + NADH + 2 H+ in the cytosol. 2enoyl-acp reductase (c4:0) (EC 1.3.1.9, 2.3.1.86), encoded by cdx:CDES_11295 or mia:OCU_17370 or caba:SBC2_30110 or mia:OCU_25850.
- NADPH + 2 H+ + But-2-enoyl-[acyl-carrier protein] <-> NADP + Butyryl-ACP in the cytosol. Enoyl-[Acyl-Carrier-Protein] Reductase (Nadph) (N-C4:0) (EC 1.3.1.10), encoded by lkm:EFP84_19320 or caba:SBC2_30110.
- D-3-Hydroxydodecanoyl-[acp] <-> H2O + (2E)-Dodecenoyl-[acp] in the cytosol. Fatty-Acid Synthase (EC 2.3.1.85, 2.3.1.86, 4.2.1.58), encoded by cdx:CDES_11295 or mia:OCU_17370 or lkm:EFP84_19320.
- NAD + Dodecanoyl-ACP <-> (2E)-Dodecenoyl-[acp] + NADH + 2 H+ in the cytosol. Trans Dodec-2-Enoyl-[Acp] Reductase (EC 1.3.1.9, 2.3.1.86), encoded by cdx:CDES_11295 or mia:OCU_17370 or caba:SBC2_30110 or mia:OCU_25850.
- NADPH + 2 H+ + (2E)-Dodecenoyl-[acp] <-> NADP + Dodecanoyl-ACP in the cytosol. Enoyl-[Acyl-Carrier-Protein] Reductase (Nadph) (N-C12:0) (EC 1.3.1.10, 1.3.1.39, 2.3.1.85), encoded by lkm:EFP84_19320 or caba:SBC2_30110.

Subsystem: Fatty acid biosynthesis